A KEGG organism pathway
Organism: Serratia sp. AS13 (Prokaryotes > Bacteria > Enterobacteria > Serratia)
Projected from a reference pathway through KEGG orthologs, so not all of it need apply to this organism.

[Reaction sequence 1]
(1) ADP => dADP. dADP + Thioredoxin disulfide + H2O <=> Thioredoxin + ADP (R02017, EC 1.17.4.1). Catalysed by ribonucleoside-diphosphate reductase alpha chain: SerAS13_3469, SerAS13_3917; ribonucleoside-diphosphate reductase beta chain: SerAS13_3470, SerAS13_3918.
(2) dADP <=> dATP. ATP + dADP <=> ADP + dATP (R01137, EC 2.7.4.6). Catalysed by nucleoside-diphosphate kinase: SerAS13_3818.
(3) New starting compound: GDP => dGDP. dGDP + Thioredoxin disulfide + H2O <=> GDP + Thioredoxin (R02019, EC 1.17.4.1). Catalysed by ribonucleoside-diphosphate reductase alpha chain: SerAS13_3469, SerAS13_3917; ribonucleoside-diphosphate reductase beta chain: SerAS13_3470, SerAS13_3918.
(4) dGDP <=> dGTP. ATP + dGDP <=> ADP + dGTP (R01857, EC 2.7.4.6). Catalysed by nucleoside-diphosphate kinase: SerAS13_3818.
(5) New starting compound: CDP => dCDP. dCDP + Thioredoxin disulfide + H2O <=> Thioredoxin + CDP (R02024, EC 1.17.4.1). Catalysed by ribonucleoside-diphosphate reductase alpha chain: SerAS13_3469, SerAS13_3917; ribonucleoside-diphosphate reductase beta chain: SerAS13_3470, SerAS13_3918.
(6) dCDP <=> dCTP. ATP + dCDP <=> ADP + dCTP (R02326, EC 2.7.4.6). Catalysed by nucleoside-diphosphate kinase: SerAS13_3818.
(7) New starting compound: UDP <=> dUDP. dUDP + Thioredoxin disulfide + H2O <=> Thioredoxin + UDP (R02018, EC 1.17.4.1). Catalysed by ribonucleoside-diphosphate reductase alpha chain: SerAS13_3469, SerAS13_3917; ribonucleoside-diphosphate reductase beta chain: SerAS13_3470, SerAS13_3918.
(8) dUDP <=> dUTP. ATP + dUDP <=> ADP + dUTP (R02331, EC 2.7.4.6). Catalysed by nucleoside-diphosphate kinase: SerAS13_3818.

[Reaction sequence 2]
(1) UDP <=> dUDP. Reaction R02018 (SerAS13_3469, SerAS13_3917, SerAS13_3470, SerAS13_3918), as in step 7 of reaction sequence 1.
(2) dUDP <=> dUTP. Reaction R02331 (SerAS13_3818), as in step 8 of reaction sequence 1.
(3) dUTP => dUMP. dUTP + H2O <=> dUMP + Diphosphate (R02100, EC 3.6.1.23). Catalysed by dUTP diphosphatase: SerAS13_4942.
(4) dUMP => dTMP. dUMP + 5,10-Methylenetetrahydrofolate <=> Dihydrofolate + dTMP (R02101, EC 2.1.1.45). Catalysed by thymidylate synthase: SerAS13_4011.
(5) dTMP => dTDP. ATP + dTMP <=> ADP + dTDP (R02094, EC 2.7.4.9). Catalysed by dTMP kinase: SerAS13_1858.
(6) dTDP <=> dTTP. ATP + dTDP <=> ADP + dTTP (R02093, EC 2.7.4.6). Catalysed by nucleoside-diphosphate kinase: SerAS13_3818.

[Reaction sequence 3]
(1) IMP => Xanthosine 5'-phosphate. IMP + NAD+ + H2O <=> Xanthosine 5'-phosphate + NADH + H+ (R01130, EC 1.1.1.205). Catalysed by IMP dehydrogenase: SerAS13_3801.
(2) Xanthosine 5'-phosphate => GMP. ATP + Xanthosine 5'-phosphate + Ammonia <=> AMP + Diphosphate + GMP (R01230, EC 6.3.5.2). Catalysed by GMP synthase (glutamine-hydrolysing): SerAS13_2571, SerAS13_3800, SerAS13_4422. Alternatively: ATP + Xanthosine 5'-phosphate + L-Glutamine + H2O <=> AMP + Diphosphate + GMP + L-Glutamate (R01231, EC 6.3.5.2). Catalysed by GMP synthase (glutamine-hydrolysing): SerAS13_2571, SerAS13_3800, SerAS13_4422.
(3) GMP <=> GDP. ATP + GMP <=> ADP + GDP (R00332, EC 2.7.4.8). Catalysed by guanylate kinase: SerAS13_4954.
(4) GDP <=> GTP. ATP + GDP <=> ADP + GTP (R00330, EC 2.7.4.6). Catalysed by nucleoside-diphosphate kinase: SerAS13_3818.

[Reaction sequence 4]
(1) UMP <=> UDP. ATP + UMP <=> ADP + UDP (R00158, EC 2.7.4.22). Catalysed by uridylate kinase: SerAS13_3978.
(2) UDP <=> UTP. ATP + UDP <=> ADP + UTP (R00156, EC 2.7.4.6). Catalysed by nucleoside-diphosphate kinase: SerAS13_3818.
(3) UTP => CTP. ATP + UTP + Ammonia <=> ADP + Orthophosphate + CTP (R00571, EC 6.3.4.2). Catalysed by CTP synthase: SerAS13_0729. Alternatively: ATP + UTP + L-Glutamine + H2O <=> ADP + Orthophosphate + CTP + L-Glutamate (R00573, EC 6.3.4.2). Catalysed by CTP synthase: SerAS13_0729.
(4) CTP <=> CDP. ATP + CDP <=> ADP + CTP (R00570, EC 2.7.4.6). Catalysed by nucleoside-diphosphate kinase: SerAS13_3818.

[Reaction sequence 5 (genes listed for only part of it)]
(1) AMP => IMP. Reaction R00181. No gene is listed for this step.
(2) IMP => Inosine. IMP + H2O <=> Inosine + Orthophosphate (R01126, EC 3.1.3.5, 3.1.3.-). Catalysed by 5'-nucleotidase: SerAS13_1196; 5'/3'-nucleotidase: SerAS13_0753; 5'-nucleotidase / UDP-sugar diphosphatase: SerAS13_1075; GMP/IMP 5'-nucleotidase: SerAS13_4707.
(3) From the substrate of step 1: AMP => Adenosine. AMP + H2O <=> Adenosine + Orthophosphate (R00183, EC 3.1.3.5). Catalysed by 5'-nucleotidase: SerAS13_1196; 5'/3'-nucleotidase: SerAS13_0753; 5'-nucleotidase / UDP-sugar diphosphatase: SerAS13_1075.
(4) Adenosine => Inosine. Adenosine + H2O <=> Inosine + Ammonia (R01560, EC 3.5.4.4). Catalysed by adenosine deaminase: SerAS13_2206; purine-nucleoside/S-methyl-5'-thioadenosine phosphorylase / adenosine deaminase: SerAS13_0809.
(5) Inosine <=> Hypoxanthine. Inosine + Orthophosphate <=> Hypoxanthine + alpha-D-Ribose 1-phosphate (R01863, EC 2.4.2.1). Catalysed by purine-nucleoside phosphorylase: SerAS13_4371; purine-nucleoside phosphorylase: SerAS13_0604; purine-nucleoside/S-methyl-5'-thioadenosine phosphorylase / adenosine deaminase: SerAS13_0809; purine/pyrimidine-nucleoside phosphorylase: SerAS13_0948.
(6) Hypoxanthine => Xanthine. Hypoxanthine + NAD+ + H2O <=> Xanthine + NADH + H+ (R01768, EC 1.17.1.4). Catalysed by xanthine dehydrogenase small subunit: SerAS13_2256; xanthine dehydrogenase large subunit: SerAS13_2257.
(7) Xanthine => Urate. Xanthine + NAD+ + H2O <=> Urate + NADH + H+ (R02103, EC 1.17.1.4). Catalysed by xanthine dehydrogenase small subunit: SerAS13_2256; xanthine dehydrogenase large subunit: SerAS13_2257.

[Reaction sequence 6]
(1) IMP => N6-(1,2-Dicarboxyethyl)-AMP. GTP + IMP + L-Aspartate <=> GDP + Orthophosphate + N6-(1,2-Dicarboxyethyl)-AMP (R01135, EC 6.3.4.4). Catalysed by adenylosuccinate synthase: SerAS13_0375.
(2) N6-(1,2-Dicarboxyethyl)-AMP => AMP. N6-(1,2-Dicarboxyethyl)-AMP <=> Fumarate + AMP (R01083, EC 4.3.2.2). Catalysed by adenylosuccinate lyase: SerAS13_1972.
(3) AMP <=> ADP. ATP + AMP <=> 2 ADP (R00127, EC 2.7.4.3). Catalysed by adenylate kinase: SerAS13_1067.
(4) ADP <=> ATP. ATP + NDP <=> ADP + Nucleoside triphosphate (R00331, EC 2.7.4.6). Catalysed by nucleoside-diphosphate kinase: SerAS13_3818.

[Reaction sequence 7]
(1) GMP => Guanosine. GMP + H2O <=> Guanosine + Orthophosphate (R01227, EC 3.1.3.5, 3.1.3.-). Catalysed by 5'-nucleotidase: SerAS13_1196; 5'/3'-nucleotidase: SerAS13_0753; 5'-nucleotidase / UDP-sugar diphosphatase: SerAS13_1075; GMP/IMP 5'-nucleotidase: SerAS13_4707.
(2) Guanosine <=> Guanine. Guanosine + Orthophosphate <=> Guanine + alpha-D-Ribose 1-phosphate (R02147, EC 2.4.2.1). Catalysed by purine-nucleoside phosphorylase: SerAS13_4371; purine-nucleoside phosphorylase: SerAS13_0604; purine-nucleoside/S-methyl-5'-thioadenosine phosphorylase / adenosine deaminase: SerAS13_0809; purine/pyrimidine-nucleoside phosphorylase: SerAS13_0948.
(3) Guanine => Xanthine. Guanine + H2O <=> Xanthine + Ammonia (R01676, EC 3.5.4.3). Catalysed by guanine deaminase: SerAS13_2255.
(4) Xanthine => Urate. Reaction R02103 (SerAS13_2256, SerAS13_2257), as in step 7 of reaction sequence 5.

[Further reactions]
* AMP => Adenine. AMP + H2O <=> Adenine + D-Ribose 5-phosphate (R00182, EC 3.2.2.4). Catalysed by AMP nucleosidase: SerAS13_3218; pyrimidine/purine-5'-nucleotide nucleosidase: SerAS13_3991.
* Adenine <=> AMP. AMP + Diphosphate <=> Adenine + 5-Phospho-alpha-D-ribose 1-diphosphate (R00190, EC 2.4.2.7). Catalysed by adenine phosphoribosyltransferase: SerAS13_1062.
* Hypoxanthine => IMP. IMP + Diphosphate <=> Hypoxanthine + 5-Phospho-alpha-D-ribose 1-diphosphate (R01132, EC 2.4.2.8). Catalysed by hypoxanthine phosphoribosyltransferase: SerAS13_4206.
* GMP => IMP. IMP + Ammonia + NADP+ <=> GMP + NADPH + H+ (R01134, EC 1.7.1.7). Catalysed by GMP reductase: SerAS13_0709.
* dGTP => Deoxyguanosine. dGTP + H2O <=> Deoxyguanosine + Triphosphate (R01856, EC 3.1.5.1). Catalysed by dGTPase: SerAS13_0722, SerAS13_0894.
* dGMP => Deoxyguanosine. dGMP + H2O <=> Deoxyguanosine + Orthophosphate (R01968, EC 3.1.3.5, 3.1.3.89). Catalysed by 5'-nucleotidase: SerAS13_1196; 5'/3'-nucleotidase: SerAS13_0753; 5'-nucleotidase: SerAS13_3445; 5'-deoxynucleotidase: SerAS13_3511; 5'-nucleotidase / UDP-sugar diphosphatase: SerAS13_1075.
* Deoxyguanosine <=> Guanine. Deoxyguanosine + Orthophosphate <=> Guanine + 2-Deoxy-D-ribose 1-phosphate (R01969, EC 2.4.2.1). Catalysed by purine-nucleoside phosphorylase: SerAS13_4371; purine-nucleoside phosphorylase: SerAS13_0604.
* Guanine => GMP. GMP + Diphosphate <=> Guanine + 5-Phospho-alpha-D-ribose 1-diphosphate (R01229, EC 2.4.2.22, 2.4.2.8). Catalysed by hypoxanthine phosphoribosyltransferase: SerAS13_4206; xanthine phosphoribosyltransferase: SerAS13_0889.
* dGMP <=> dGDP. ATP + dGMP <=> ADP + dGDP (R02090, EC 2.7.4.8). Catalysed by guanylate kinase: SerAS13_4954.
* CMP => Cytosine. CMP + H2O <=> Cytosine + D-Ribose 5-phosphate (R00510, EC 3.2.2.10). Catalysed by pyrimidine/purine-5'-nucleotide nucleosidase: SerAS13_3991.
* Cytosine => Uracil. Cytosine + H2O <=> Uracil + Ammonia (R00974, EC 3.5.4.1). Catalysed by cytosine/creatinine deaminase: SerAS13_4687.
* Uracil => UMP. UMP + Diphosphate <=> Uracil + 5-Phospho-alpha-D-ribose 1-diphosphate (R00966, EC 2.4.2.9). Catalysed by uracil phosphoribosyltransferase: SerAS13_3732.
* UMP => Uridine. UMP + H2O <=> Uridine + Orthophosphate (R00963, EC 3.1.3.5). Catalysed by 5'-nucleotidase: SerAS13_1196; 5'/3'-nucleotidase: SerAS13_0753; 5'-nucleotidase / UDP-sugar diphosphatase: SerAS13_1075.
* Uridine => UMP. ATP + Uridine <=> ADP + UMP (R00964, EC 2.7.1.48). Catalysed by uridine kinase: SerAS13_1546.
* UMP => Uracil. UMP + H2O <=> Uracil + D-Ribose 5-phosphate (R12955, EC 3.2.2.10). Catalysed by pyrimidine/purine-5'-nucleotide nucleosidase: SerAS13_3991.
* Uridine => UMP. GTP + Uridine <=> GDP + UMP (R00968, EC 2.7.1.48). Catalysed by uridine kinase: SerAS13_1546.
* Uridine => Uracil. Uridine + H2O <=> Uracil + D-Ribose (R01080, EC 3.2.2.3). Catalysed by pyrimidine-specific ribonucleoside hydrolase: SerAS13_1182; inosine/uridine nucleosidase: SerAS13_4503.
* Uridine <=> Uracil. Uridine + Orthophosphate <=> Uracil + alpha-D-Ribose 1-phosphate (R01876, EC 2.4.2.2, 2.4.2.3). Catalysed by uridine phosphorylase: SerAS13_0199; purine/pyrimidine-nucleoside phosphorylase: SerAS13_0948.
* CMP => Cytidine. CMP + H2O <=> Cytidine + Orthophosphate (R00511, EC 3.1.3.5). Catalysed by 5'-nucleotidase: SerAS13_1196; 5'/3'-nucleotidase: SerAS13_0753; 5'-nucleotidase / UDP-sugar diphosphatase: SerAS13_1075.
* Cytidine => CMP. ATP + Cytidine <=> ADP + CMP (R00513, EC 2.7.1.48). Catalysed by uridine kinase: SerAS13_1546.
* CMP <=> CDP. ATP + CMP <=> ADP + CDP (R00512, EC 2.7.4.25). Catalysed by CMP/dCMP kinase: SerAS13_1680.
* Cytidine => CMP. GTP + Cytidine <=> GDP + CMP (R00517, EC 2.7.1.48). Catalysed by uridine kinase: SerAS13_1546.
* Cytidine => Uridine. Cytidine + H2O <=> Uridine + Ammonia (R01878, EC 3.5.4.5). Catalysed by cytidine deaminase: SerAS13_1538.
* Cytidine => Cytosine. Cytidine + H2O <=> Cytosine + D-Ribose (R02137, EC 3.2.2.8). Catalysed by pyrimidine-specific ribonucleoside hydrolase: SerAS13_1182.
* Cytidine <=> Cytosine. Cytidine + Orthophosphate <=> Cytosine + alpha-D-Ribose 1-phosphate (R02296, EC 2.4.2.2). Catalysed by purine/pyrimidine-nucleoside phosphorylase: SerAS13_0948.
* dCTP => dCMP. dCTP + H2O <=> dCMP + Diphosphate (R01668, EC 3.6.1.65). Catalysed by (d)CTP diphosphatase: SerAS13_2749.
* dUMP => dUDP. ATP + dUMP <=> ADP + dUDP (R02098, EC 2.7.4.9). Catalysed by dTMP kinase: SerAS13_1858.
* dUMP => Deoxyuridine. dUMP + H2O <=> Deoxyuridine + Orthophosphate (R02102, EC 3.1.3.5, 3.1.3.89). Catalysed by 5'-nucleotidase: SerAS13_1196; 5'/3'-nucleotidase: SerAS13_0753; 5'-nucleotidase: SerAS13_3445; 5'-deoxynucleotidase: SerAS13_3511; 5'-nucleotidase / UDP-sugar diphosphatase: SerAS13_1075.
* Deoxyuridine => dUMP. ATP + Deoxyuridine <=> ADP + dUMP (R02099, EC 2.7.1.21). Catalysed by thymidine kinase: SerAS13_2737.
* dCMP => Deoxycytidine. dCMP + H2O <=> Deoxycytidine + Orthophosphate (R01664, EC 3.1.3.5, 3.1.3.89). Catalysed by 5'-nucleotidase: SerAS13_1196; 5'/3'-nucleotidase: SerAS13_0753; 5'-nucleotidase: SerAS13_3445; 5'-deoxynucleotidase: SerAS13_3511; 5'-nucleotidase / UDP-sugar diphosphatase: SerAS13_1075.
* dCMP <=> dCDP. ATP + dCMP <=> ADP + dCDP (R01665, EC 2.7.4.25). Catalysed by CMP/dCMP kinase: SerAS13_1680.
* Deoxycytidine => Deoxyuridine. Deoxycytidine + H2O <=> Deoxyuridine + Ammonia (R02485, EC 3.5.4.5). Catalysed by cytidine deaminase: SerAS13_1538.
* dCTP => dUTP. dCTP + H2O <=> dUTP + Ammonia (R02325, EC 3.5.4.13). Catalysed by dCTP deaminase: SerAS13_1547.
* dTMP => Thymidine. dTMP + H2O <=> Thymidine + Orthophosphate (R01569, EC 3.1.3.5, 3.1.3.89). Catalysed by 5'-nucleotidase: SerAS13_1196; 5'/3'-nucleotidase: SerAS13_0753; 5'-nucleotidase: SerAS13_3445; 5'-deoxynucleotidase: SerAS13_3511; 5'-nucleotidase / UDP-sugar diphosphatase: SerAS13_1075.
* Thymidine => dTMP. ATP + Thymidine <=> ADP + dTMP (R01567, EC 2.7.1.21). Catalysed by thymidine kinase: SerAS13_2737.
* dTMP => Thymine. dTMP + H2O <=> Thymine + 2-Deoxy-D-ribose 1-phosphate (R12956, EC 3.2.2.10). Catalysed by pyrimidine/purine-5'-nucleotide nucleosidase: SerAS13_3991.
* Thymidine <=> Thymine. Thymidine + Orthophosphate <=> Thymine + 2-Deoxy-D-ribose 1-phosphate (R01570, EC 2.4.2.2, 2.4.2.4). Catalysed by thymidine phosphorylase: SerAS13_0602; purine/pyrimidine-nucleoside phosphorylase: SerAS13_0948.
* dTTP => dTMP. dTTP + H2O <=> dTMP + Diphosphate (R11323, EC 3.6.1.9, 3.6.1.-). Catalysed by nucleoside triphosphate diphosphatase: SerAS13_0728; nucleoside triphosphate pyrophosphatase: SerAS13_4513.
* Inosine <=> IMP. ATP + Inosine <=> ADP + IMP (R01131, EC 2.7.1.73). Catalysed by inosine kinase: SerAS13_1072.
* Inosine => Hypoxanthine. Inosine + H2O <=> Hypoxanthine + D-Ribose (R01770, EC 3.2.2.2). Catalysed by inosine/uridine nucleosidase: SerAS13_4503.
* Adenosine <=> Adenine. Adenosine + Orthophosphate <=> Adenine + alpha-D-Ribose 1-phosphate (R01561, EC 2.4.2.1). Catalysed by purine-nucleoside phosphorylase: SerAS13_4371; purine-nucleoside phosphorylase: SerAS13_0604; purine-nucleoside/S-methyl-5'-thioadenosine phosphorylase / adenosine deaminase: SerAS13_0809; purine/pyrimidine-nucleoside phosphorylase: SerAS13_0948.
* Xanthine => Xanthosine 5'-phosphate. Xanthosine 5'-phosphate + Diphosphate <=> Xanthine + 5-Phospho-alpha-D-ribose 1-diphosphate (R02142, EC 2.4.2.22, 2.4.2.8). Catalysed by hypoxanthine phosphoribosyltransferase: SerAS13_4206; xanthine phosphoribosyltransferase: SerAS13_0889.
* Xanthosine 5'-phosphate => Xanthosine. Xanthosine 5'-phosphate + H2O <=> Xanthosine + Orthophosphate (R02719, EC 3.1.3.5). Catalysed by 5'-nucleotidase: SerAS13_1196; 5'/3'-nucleotidase: SerAS13_0753; 5'-nucleotidase / UDP-sugar diphosphatase: SerAS13_1075.
* Xanthosine <=> Xanthine. Xanthosine + Orthophosphate <=> Xanthine + alpha-D-Ribose 1-phosphate (R02297, EC 2.4.2.1). Catalysed by purine-nucleoside phosphorylase: SerAS13_4371; purine-nucleoside phosphorylase: SerAS13_0604; purine/pyrimidine-nucleoside phosphorylase: SerAS13_0948.
* ATP => AMP. ATP + H2O <=> AMP + Diphosphate (R00087, EC 3.6.1.9). Catalysed by nucleoside triphosphate diphosphatase: SerAS13_0728.
* ATP => dATP. ATP + Formate <=> dATP + CO2 + H2O (R11634, EC 1.1.98.6). Catalysed by ribonucleoside-triphosphate reductase (formate): SerAS13_0470.
* GTP => GMP. GTP + H2O <=> GMP + Diphosphate (R00426, EC 3.6.1.9). Catalysed by nucleoside triphosphate diphosphatase: SerAS13_0728.
* GTP => dGTP. GTP + Formate <=> dGTP + CO2 + H2O (R11633, EC 1.1.98.6). Catalysed by ribonucleoside-triphosphate reductase (formate): SerAS13_0470.
* UTP => UMP. UTP + H2O <=> UMP + Diphosphate (R00662, EC 3.6.1.9, 3.6.1.-). Catalysed by nucleoside triphosphate diphosphatase: SerAS13_0728; nucleoside triphosphate pyrophosphatase: SerAS13_4513; UTP pyrophosphatase: SerAS13_4420.
* UTP => dUTP. UTP + Formate <=> dUTP + CO2 + H2O (R11635, EC 1.1.98.6). Catalysed by ribonucleoside-triphosphate reductase (formate): SerAS13_0470.
* CTP => CMP. CTP + H2O <=> CMP + Diphosphate (R00515, EC 3.6.1.65, 3.6.1.9, 3.6.1.-). Catalysed by nucleoside triphosphate diphosphatase: SerAS13_0728; nucleoside triphosphate pyrophosphatase: SerAS13_4513; (d)CTP diphosphatase: SerAS13_2749.
* CTP => dCTP. CTP + Formate <=> dCTP + CO2 + H2O (R11636, EC 1.1.98.6). Catalysed by ribonucleoside-triphosphate reductase (formate): SerAS13_0470.
* Guanosine <=> GMP. ATP + Guanosine <=> ADP + GMP (R01228, EC 2.7.1.73). Catalysed by inosine kinase: SerAS13_1072.
* XTP => Xanthosine 5'-phosphate. XTP + H2O <=> Xanthosine 5'-phosphate + Diphosphate (R02720, EC 3.6.1.66). Catalysed by XTP/dITP diphosphohydrolase: SerAS13_4238.
* dIDP <=> dITP. ATP + dIDP <=> ADP + dITP (R03530, EC 2.7.4.6). Catalysed by nucleoside-diphosphate kinase: SerAS13_3818.
* dITP => 2'-Deoxyinosine 5'-phosphate. dITP + H2O <=> 2'-Deoxyinosine 5'-phosphate + Diphosphate (R03531, EC 3.6.1.66). Catalysed by XTP/dITP diphosphohydrolase: SerAS13_4238.
* 2'-Deoxyinosine 5'-phosphate => Deoxyinosine. 2'-Deoxyinosine 5'-phosphate + H2O <=> Deoxyinosine + Orthophosphate (R12958, EC 3.1.3.5, 3.1.3.89). Catalysed by 5'-nucleotidase: SerAS13_1196; 5'/3'-nucleotidase: SerAS13_0753; 5'-nucleotidase: SerAS13_3445; 5'-deoxynucleotidase: SerAS13_3511; 5'-nucleotidase / UDP-sugar diphosphatase: SerAS13_1075.
* Deoxyinosine <=> Hypoxanthine. Deoxyinosine + Orthophosphate <=> Hypoxanthine + 2-Deoxy-D-ribose 1-phosphate (R02748, EC 2.4.2.1). Catalysed by purine-nucleoside phosphorylase: SerAS13_4371; purine-nucleoside phosphorylase: SerAS13_0604.
* XTP => XDP. XTP + H2O <=> XDP + Orthophosphate (R12589, EC 3.6.1.73). Catalysed by inosine/xanthosine triphosphatase: SerAS13_0617.
* ITP => IDP. ITP + H2O <=> IDP + Orthophosphate (R00719, EC 3.6.1.73). Catalysed by inosine/xanthosine triphosphatase: SerAS13_0617.
* IDP <=> ITP. ATP + IDP <=> ADP + ITP (R00722, EC 2.7.4.6). Catalysed by nucleoside-diphosphate kinase: SerAS13_3818.
* dAMP <=> dADP. ATP + dAMP <=> ADP + dADP (R01547, EC 2.7.4.3). Catalysed by adenylate kinase: SerAS13_1067.
* dAMP => Deoxyadenosine. dAMP + H2O <=> Deoxyadenosine + Orthophosphate (R02088, EC 3.1.3.5, 3.1.3.89). Catalysed by 5'-nucleotidase: SerAS13_1196; 5'/3'-nucleotidase: SerAS13_0753; 5'-nucleotidase: SerAS13_3445; 5'-deoxynucleotidase: SerAS13_3511; 5'-nucleotidase / UDP-sugar diphosphatase: SerAS13_1075.
* Deoxyadenosine => Deoxyinosine. Deoxyadenosine + H2O <=> Deoxyinosine + Ammonia (R02556, EC 3.5.4.4). Catalysed by adenosine deaminase: SerAS13_2206.
* Deoxyadenosine <=> Adenine. Deoxyadenosine + Orthophosphate <=> Adenine + 2-Deoxy-D-ribose 1-phosphate (R02557, EC 2.4.2.1). Catalysed by purine-nucleoside phosphorylase: SerAS13_4371; purine-nucleoside phosphorylase: SerAS13_0604.

Name of this pathway: Nucleotide metabolism - Serratia sp. AS13
KEGG pathway sra01232
Class: Pathway map

[Modules complete in this genome]
* Adenine ribonucleotide biosynthesis, IMP => ADP,ATP (M00049)
* Guanine ribonucleotide biosynthesis, IMP => GDP,GTP (M00050)
* Pyrimidine ribonucleotide biosynthesis, UMP => UDP/UTP,CDP/CTP (M00052)
* Deoxyribonucleotide biosynthesis, ADP/GDP/CDP/UDP => dATP/dGTP/dCTP/dUTP (M00053)
* Pyrimidine deoxyribonucleotide biosynthesis, UDP => dTTP (M00938)
* Guanine ribonucleotide degradation, GMP => Urate (M00959)
* Adenine ribonucleotide degradation, AMP => Urate (M00958)
